One subsystem of Path2Models BMID000000141616, a genome-scale metabolic model of Flavobacterium psychrophilum (strain JIP02/86 / ATCC 49511): 8 reactions and 11 genes.
The model assigns no subsystems; reactions are grouped by the KEGG pathway of their KEGG reaction, so a group may be only a fragment of its pathway. Arrows are two-way because the pipeline did not curate directions.

1. Acyl-[acyl-carrier-protein],hydrogen-donor:oxygen oxidoreductase, EC 1.14.19.2
   Oleoyl-[acyl-carrier protein] + 2 H2O + an oxidized electron acceptor <-> Octadecanoyl-[acyl-carrier protein] + AH2 + dioxygen  (intracellular)
   Genes: FP0051 or FP1155

2. R07765, EC 1.3.1.93
   H(+) + NADH(2-) + (2E)-Octadecenoyl-[acp] <-> Octadecanoyl-[acyl-carrier protein] + NAD(+)  (intracellular)
   Genes: FP1762

3. steroyl-CoA,hydrogen-donor:oxygen oxidoreductase, EC 1.14.19.1
   2 H(+) + 2 ferrocytochrome b5 + stearoyl-CoA(4-) + dioxygen <-> 2 ferricytochrome b5 + 2 H2O + oleoyl-CoA(4-)  (intracellular)
   Genes: FP0051 or FP1155

4. R07764, EC 4.2.1.134
   H2O + (2E)-Octadecenoyl-[acp] <-> 3-Hydroxyoctadecanoyl-[acp]  (intracellular)
   Genes: FP2259

5. R07763, EC 1.1.1.100
   H(+) + 3-Oxostearoyl-[acp] + NADPH <-> 3-Hydroxyoctadecanoyl-[acp] + NADP(+)  (intracellular)
   Genes: FP0964 or FP2285

6. R07759, EC 1.1.1.-, 1.1.1.211, 1.1.1.330
   H(+) + 3-oxooctadecanoyl-CoA(4-) + NADPH <-> 3-hydroxyoctadecanoyl-CoA(4-) + NADP(+)  (intracellular)
   Genes: FP0964 or FP2285

7. R07762, EC 2.3.1.179, 2.3.1.199, 2.3.1.41
   CO(2) + 3-Oxostearoyl-[acp] + holo-[acyl-carrier protein] <-> carboxyacetyl-[acyl-carrier protein] + palmitoyl-[acyl-carrier protein]  (intracellular)
   Genes: FP0201 or FP2265 or FP2269 or FP2284

8. Palmitoyl-CoA hydrolase, EC 3.1.2.2, 3.1.2.22
   H2O + palmitoyl-CoA <-> H(+) + palmitate + CoA  (intracellular)
   Genes: FP1720

Genes: FP0051, FP1155, FP2259, FP0201, FP2265, FP2269, FP2284, FP0964, FP2285, FP1762, FP1720

Subsystem: Biosynthesis of unsaturated fatty acids